Methionine Biosynthesis in Staphylococcus aureus subsp. aureus N315
Subsystem of Staphylococcus_aureus_subsp._aureus_N315_SEED_model (yw595/SEED), a genome-scale metabolic model of Staphylococcus aureus subsp. aureus N315. It holds 19 reactions and 14 genes.

- NAD + 5-Methyltetrahydrofolate <=> NADH + H+ + 5-10-Methylenetetrahydrofolate in the cytosol. 5-methyltetrahydrofolate:NAD+ oxidoreductase (EC 1.5.1.20), encoded by peg.352.
- NADP + 5-Methyltetrahydrofolate <=> NADPH + H+ + 5-10-Methylenetetrahydrofolate in the cytosol. 5-methyltetrahydrofolate:NADP+ oxidoreductase (EC 1.5.1.20), encoded by peg.352.
- NADP + L-Homoserine <=> NADPH + H+ + L-Aspartate4-semialdehyde in the cytosol. L-Homoserine:NADP+ oxidoreductase (EC 1.1.1.3), encoded by peg.1204.
- Acetyl-CoA + L-Serine => CoA + O-Acetyl-L-serine in the cytosol. serine O-acetyltransferase (EC 2.3.1.30), encoded by peg.2666.
- H2S + O-Acetyl-L-serine => Acetate + H+ + L-Cysteine in the cytosol. O3-Acetyl-L-serine acetate-lyase (adding hydrogen sulfide) (EC 2.5.1.65), encoded by peg.484.
- L-Cysteine + O-Acetyl-L-homoserine <=> Acetate + Cystathionine in the cytosol. O-Acetyl-L-homoserine succinate-lyase (adding cysteine) (EC 2.5.1.49), encoded by peg.354.
- H2S2O3 + O-Acetyl-L-serine + trdrd <=> Acetate + Sulfite + L-Cysteine + trdox in the cytosol. cysteine synthase (Thiosulfate) (EC 4.2.99.8), encoded by peg.484.
- H2O + L-Cysteine => NH3 + Pyruvate + H2S in the cytosol. L-Cysteine L-homocysteine-lyase (deaminating) (EC 4.4.1.1), encoded by (peg.353) or (peg.432).
- Succinate + Cystathionine <=> L-Cysteine + O-Succinyl-L-homoserine in the cytosol. O-Succinyl-L-homoserine succinate-lyase (adding cysteine) (EC 4.2.99.9), encoded by peg.354.
- H2O + O-Succinyl-L-homoserine => NH3 + Succinate + H+ + 2-Oxobutyrate in the cytosol. O-Succinyl-L-homoserine succinate-lyase (adding cysteine) (EC 2.5.1.48), encoded by peg.354.
- H2O + Cystathionine => NH3 + L-Cysteine + 2-Oxobutyrate in the cytosol. L-Cystathionine Lysteine-lyase (deaminating) (EC 4.4.1.1), encoded by peg.432.
- H2O + Cystathionine => NH3 + Pyruvate + Homocysteine in the cytosol. Cystathionine L-homocysteine-lyase (deaminating) (EC 4.4.1.8), encoded by peg.353.
- Homocysteine + 5-Methyltetrahydropteroyltri-L-glutamate <=> L-Methionine + Tetrahydropteroyltri-L-glutamate in the cytosol. 5-Methyltetrahydropteroyltri-L-glutamate:L-homocysteine (EC 2.1.1.14), encoded by peg.351.
- H2O + ATP + L-Methionine => Phosphate + PPi + S-Adenosyl-L-methionine in the cytosol. ATP:L-methione S-adenosyltransferase (EC 2.5.1.6), encoded by peg.1659.
- S-Ribosylhomocysteine <=> Homocysteine + 4-5-dihydroxy-2-3-pentanedione in the cytosol. S-(5-deoxy-D-ribos-5-yl)-L-homocysteine homocysteine-lyase (EC 4.4.1.21), encoded by peg.2003.
- L-Serine + Homocysteine <=> H2O + Cystathionine in the cytosol. L-Serine hydro-lyase (adding homocysteine) (EC 4.2.1.22), encoded by peg.431.
- ATP + L-Homoserine <=> ADP + O-Phospho-L-homoserine in the cytosol. ATP:L-homoserine O-phosphotransferase (EC 2.7.1.39), encoded by peg.1206.
- H2O + S-Adenosyl-homocysteine <=> Adenine + S-Ribosylhomocysteine in the cytosol. S-Adenosyl-L-homocysteine homocysteinylribohydrolase (EC 3.2.2.9), encoded by peg.1474.
- Acetyl-CoA + L-Homoserine => CoA + O-Acetyl-L-homoserine in the cytosol. Acetyl-CoA:L-homoserine O-acetyltransferase (EC 2.3.1.31), encoded by peg.2652.